Lysine degradation in an organism or community that the file does not name
Subsystem of Anoxybacillus_SEED_model (itsamit/GCM), a genome-scale metabolic model of an organism or community that the file does not name. It holds 6 reactions and 8 genes.
The model file names no subsystems; reactions are grouped by the subsystem or pathway that their identifiers have in BiGG, VMH, KEGG or MetaCyc, so a group may be only a fragment of its pathway.

reaction | equation | compartment | EC | gene rule | PMID
rxn02916_c0: 6-Amino-2-oxohexanoate cyclation | 2-Oxo-6-aminocaproate => H2O + H+ + delta1-Piperideine-2-carboxylate | cytosol_0 | - | unknown gene | -
rxn00868_c0: Butanoyl-CoA:(acceptor) 2,3-oxidoreductase | NADH + H+ + Crotonyl-CoA => NAD + Butyryl-CoA | cytosol_0 | 1.3.1.44, 1.3.8.1 | fig|6666666.1000596.peg.3676 or fig|6666666.1000596.peg.3677 | -
rxn02045_c0: D-2,6-Diaminohexanoic acid 5,6-aminomutase | D-Lysine <=> 2,5-Diaminohexanoate | cytosol_0 | 5.4.3.4 | fig|6666666.1000596.peg.2942 or fig|6666666.1000596.peg.2373 | -
rxn00314_c0: N2 D 1 carboxylethyl L lysine NADP plus oxidoreductase L lysine forming | H2O + NADP + Lysopine <=> NADPH + Pyruvate + L-Lysine + H+ | cytosol_0 | 1.5.1.16 | fig|6666666.1000596.peg.3244 | -
rxn00322_c0: L lysine carboxy lyase cadaverine forming | L-Lysine + H+ => CO2 + Cadaverine | cytosol_0 | 4.1.1.18 | fig|6666666.1000596.peg.315 | -
rxn00321_c0: L-Lysine 2,3-aminomutase | L-Lysine <=> L-beta-Lysine | cytosol_0 | 5.4.3.2 | fig|6666666.1000596.peg.3681 or fig|6666666.1000596.peg.2595 | -